Methane metabolism in Escherichia coli NA114
Subsystem of Path2Models BMID000000142479, a genome-scale metabolic model of Escherichia coli NA114. It holds 31 reactions and 94 genes.
The model assigns no subsystems; reactions are grouped by the KEGG pathway of their KEGG reaction, so a group may be only a fragment of its pathway. Arrows are two-way because the pipeline did not curate directions.

1. D-fructose-1,6-bisphosphate D-glyceraldehyde-3-phosphate-lyase (glycerone-phosphate-forming), EC 4.1.2.13
   D-fructofuranose 1,6-bisphosphate(4-) ⇌ D-glyceraldehyde 3-phosphate + glycerone phosphate  (intracellular)
   Genes: ECNA114_2188 or ECNA114_2965 or ECNA114_3802 or ECNA114_3803 or MetaCyc_GI9U_1849_MONOMER or MetaCyc_GI9U_2833_MONOMER or MetaCyc_GI9U_3890_MONOMER or MetaCyc_GI9U_2230_MONOMER or MetaCyc_GI9U_3031_MONOMER or MetaCyc_GI9U_3682_MONOMER
   KEGG R01068, R01070

2. ATP:glycerone phosphotransferase, EC 2.7.1.29
   H(+) + ADP + glycerone phosphate ⇌ ATP + glycerone  (intracellular)
   Genes: ECNA114_1343 or ECNA114_1344
   KEGG R01011

3. ATP:D-fructose-6-phosphate 1-phosphotransferase, EC 2.7.1.11
   H(+) + D-fructofuranose 1,6-bisphosphate(4-) + ADP ⇌ ATP + beta-D-fructofuranose 6-phosphate(2-)  (intracellular)
   Genes: ECNA114_1769 or ECNA114_4055 or ECNA114_4064 or ECNA114_4453 or MetaCyc_GI9U_1799_MONOMER or MetaCyc_GI9U_4157_MONOMER
   KEGG R00756, R04779

4. D-Fructose-1,6-bisphosphate 1-phosphohydrolase, EC 3.1.3.11
   H2O + D-fructofuranose 1,6-bisphosphate(4-) ⇌ beta-D-fructofuranose 6-phosphate(2-) + phosphate  (intracellular)
   Genes: ECNA114_4064 or ECNA114_4453 or ECNA114_1769 or ECNA114_4055 or MetaCyc_GI9U_4166_MONOMER or MetaCyc_GI9U_4567_MONOMER
   KEGG R00762, R04780

5. D-arabino-hex-3-ulose-6-phosphate isomerase, EC 5.3.1.27
   beta-D-fructofuranose 6-phosphate(2-) ⇌ D-arabino-hex-3-ulose 6-phosphate(2-)  (intracellular)
   Genes: ECNA114_4122 or MetaCyc_GI9U_4224_MONOMER
   KEGG R05339, R09780

6. D-arabino-hex-3-ulose-6-phosphate formaldehyde-lyase (D-ribulose-5-phosphate-forming), EC 4.1.2.-, 4.1.2.43
   D-ribulose 5-phosphate(2-) + formaldehyde ⇌ D-arabino-hex-3-ulose 6-phosphate(2-)  (intracellular)
   KEGG R05338

7. 3-Phosphoserine:2-oxoglutarate aminotransferase, EC 2.6.1.52
   2-oxoglutarate + O-phospho-L-serine ⇌ 3-phospho-hydroxypyruvate + L-glutamate  (intracellular)
   Genes: ECNA114_0939 or MetaCyc_GI9U_959_MONOMER
   KEGG R04173

8. 3-Phospho-D-glycerate:NAD+ 2-oxidoreductase, EC 1.1.1.95
   H(+) + NADH(2-) + 3-phospho-hydroxypyruvate ⇌ 3-phospho-D-glycerate + NAD(+)  (intracellular)
   Genes: ECNA114_2955 or MetaCyc_GI9U_3019_MONOMER
   KEGG R01513

9. 2-Phospho-D-glycerate 2,3-phosphomutase, EC 5.4.2.1, 5.4.2.4
   3-phospho-D-glycerate ⇌ 2-phospho-D-glycerate  (intracellular)
   Genes: ECNA114_0685 or ECNA114_3766 or ECNA114_4638 or MetaCyc_GI9U_703_MONOMER or MetaCyc_GI9U_3853_MONOMER or MetaCyc_GI9U_4755_MONOMER
   KEGG R01518

10. 2-phospho-D-glycerate hydro-lyase (phosphoenolpyruvate-forming), EC 4.2.1.11
   H2O + phosphoenolpyruvate ⇌ 2-phospho-D-glycerate  (intracellular)
   Genes: ECNA114_2816 or MetaCyc_GI9U_2875_MONOMER
   KEGG R00658

11. ATP:(R)-glycerate 2-phosphotransferase, EC 2.7.1.165, 2.7.1.31
   H(+) + 2-phospho-D-glycerate + ADP ⇌ D-glycerate + ATP  (intracellular)
   KEGG R08572

12. D-Glycerate:NAD+ 2-oxidoreductase, EC 1.1.1.26, 1.1.1.29, 1.1.1.79, 1.1.1.81
   H(+) + NADH(2-) + 3-hydroxypyruvate ⇌ D-glycerate + NAD(+)  (intracellular)
   Genes: ECNA114_0825
   KEGG R01388

13. (S)-malate:NAD+ oxidoreductase, EC 1.1.1.299, 1.1.1.37, 1.1.1.38
   H(+) + NADH(2-) + oxaloacetate ⇌ NAD(+) + (S)-malate  (intracellular)
   Genes: ECNA114_3308 or MetaCyc_GI9U_752_MONOMER or MetaCyc_GI9U_3166_MONOMER or MetaCyc_GI9U_3378_MONOMER
   KEGG R00342

14. Formate:NAD+ oxidoreductase, EC 1.2.1.2
   formate + NAD(+) ⇌ NADH(2-) + CO(2)  (intracellular)
   Genes: ECNA114_36471 or ECNA114_3648 or ECNA114_3649 or ECNA114_3992 or ECNA114_3993 or ECNA114_3994 or ECNA114_39941 or ECNA114_4260 or ECNA114_42601 or MetaCyc_GI9U_3732_MONOMER or MetaCyc_GI9U_3733_MONOMER or MetaCyc_GI9U_3734_MONOMER or MetaCyc_GI9U_3735_MONOMER or MetaCyc_GI9U_4093_MONOMER or MetaCyc_GI9U_4094_MONOMER or MetaCyc_GI9U_4095_MONOMER or MetaCyc_GI9U_4096_MONOMER or MetaCyc_GI9U_4098_MONOMER or MetaCyc_GI9U_4367_MONOMER or MetaCyc_GI9U_4368_MONOMER
   KEGG R00519

15. phosphate:oxaloacetate carboxy-lyase (adding phosphate;phosphoenolpyruvate-forming), EC 4.1.1.31
   H(+) + oxaloacetate + phosphate ⇌ CO(2) + H2O + phosphoenolpyruvate  (intracellular)
   Genes: ECNA114_4096 or ECNA114_3511
   KEGG R00345

16. pyruvate:ferredoxin 2-oxidoreductase (CoA-acetylating), EC 1.2.7.-, 1.2.7.1
   H(+) + CO(2) + reduced ferredoxin + acetyl-CoA(4-) ⇌ CoA + oxidized ferredoxin + pyruvate  (intracellular)
   Genes: ECNA114_0106 or ECNA114_0107 or ECNA114_0108 or ECNA114_0765 or ECNA114_0935 or ECNA114_4091 or ECNA114_4219 or ECNA114_4345 or ECNA114_1540
   KEGG R01196

17. ATP:pyruvate,water phosphotransferase, EC 2.7.9.2
   H2O + pyruvate + ATP ⇌ 2 H(+) + AMP + phosphoenolpyruvate + phosphate  (intracellular)
   Genes: ECNA114_1749 or ECNA114_1723 or ECNA114_1902 or MetaCyc_GI9U_1779_MONOMER
   KEGG R00199

18. formate:NADP+ oxidoreductase, EC 1.2.1.2, 1.2.1.43
   formate + NADP(+) ⇌ CO(2) + NADPH  (intracellular)
   Genes: ECNA114_36471 or ECNA114_3648 or ECNA114_3649 or ECNA114_3992 or ECNA114_3993 or ECNA114_3994 or ECNA114_39941 or ECNA114_4260 or ECNA114_42601
   KEGG R00134

19. S-(hydroxymethyl)glutathione dehydrogenase, EC 1.-.-.-, 1.1.1.284
   H(+) + NADH(2-) + S-formylglutathionate(1-) ⇌ S-(hydroxymethyl)glutathione(1-) + NAD(+)  (intracellular)
   Genes: ECNA114_0339
   KEGG R06983

20. S-(hydroxymethyl)glutathione synthase, EC 4.4.1.22
   formaldehyde + glutathione ⇌ S-(hydroxymethyl)glutathione(1-)  (intracellular)
   KEGG R06982

21. methanol:NAD+ oxidoreductase, EC 1.1.1.244
   H(+) + NADH(2-) + formaldehyde ⇌ methanol + NAD(+)  (intracellular)
   Genes: ECNA114_1777 or ECNA114_4083
   KEGG R00605

22. Methanol:oxygen oxidereductase, EC 1.1.3.13
   hydrogen peroxide + formaldehyde ⇌ methanol + dioxygen  (intracellular)
   Genes: ECNA114_1777 or ECNA114_4083
   KEGG R00608

23. methanol:ferricytochrome-c oxidoreductase, EC 1.1.2.7
   2 H(+) + 2 ferrocytochrome c + formaldehyde ⇌ methanol + 2 ferricytochrome c  (intracellular)
   Genes: ECNA114_1777 or ECNA114_4083
   KEGG R01146

24. O-phospho-L-serine phosphohydrolase, EC 3.1.3.2, 3.1.3.26, 3.1.3.3, 3.1.3.8
   H2O + O-phospho-L-serine ⇌ L-serine + phosphate  (intracellular)
   Genes: ECNA114_4629 or MetaCyc_GI9U_4746_MONOMER
   KEGG R00582

25. 5,10-Methylenetetrahydrofolate:glycine hydroxymethyltransferase, EC 2.1.2.1
   (6R)-5,10-methylenetetrahydrofolate + H2O + glycine ⇌ L-serine + (6S)-5,6,7,8-tetrahydrofolate  (intracellular)
   Genes: ECNA114_2624 or ECNA114_2947 or MetaCyc_GI9U_2676_MONOMER
   KEGG R00945

26. 5,10-methylenetetrahydromethanopterin:glycine hydroxymethyltransferase, EC 2.1.2.-, 2.1.2.1
   H2O + glycine + 5,10-methylenetetrahydromethanopterin(3-) ⇌ L-serine + 5,6,7,8-tetrahydromethanopterin(3-)  (intracellular)
   Genes: ECNA114_2624
   KEGG R09099

27. L-Serine:glyoxylate aminotransferase, EC 2.6.1.45
   L-serine + glyoxylate ⇌ glycine + 3-hydroxypyruvate  (intracellular)
   Genes: ECNA114_2624
   KEGG R00588

28. acetyl-CoA:phosphate acetyltransferase, EC 2.3.1.8
   CoA + acetyl phosphate(2-) ⇌ acetyl-CoA(4-) + phosphate  (intracellular)
   Genes: ECNA114_2388 or ECNA114_2524 or MetaCyc_GI9U_2432_MONOMER or MetaCyc_GI9U_2576_MONOMER
   KEGG R00230

29. Acetate:CoA ligase (AMP-forming), EC 6.2.1.1
   diphosphate(3-) + AMP + acetyl-CoA(4-) ⇌ CoA + acetate + ATP  (intracellular)
   Genes: ECNA114_4245 or MetaCyc_GI9U_4351_MONOMER
   KEGG R00235

30. ATP:acetate phosphotransferase, EC 2.7.2.1, 2.7.2.15
   acetyl phosphate(2-) + ADP ⇌ acetate + ATP  (intracellular)
   Genes: ECNA114_2387 or MetaCyc_GI9U_2431_MONOMER
   KEGG R00315

31. S-Formylglutathione hydrolase, EC 3.1.2.12
   H2O + S-formylglutathionate(1-) ⇌ H(+) + formate + glutathione  (intracellular)
   Genes: ECNA114_0338 or ECNA114_2245 or MetaCyc_GI9U_346_MONOMER or MetaCyc_GI9U_2287_MONOMER
   KEGG R00527